1261067.4 (emmamglass/Gardnerella_Pangenome): Pantothenate and CoA biosynthesis
Organism: Gardnerella vaginalis JCP8151A
8 reactions and 6 genes.
The model file names no subsystems; reactions are grouped by the subsystem or pathway that their identifiers have in BiGG, VMH, KEGG or MetaCyc, so a group may be only a fragment of its pathway.
Identifiers like gvg:HMPREF0421_20896 are KEGG genes, often of other species, which seem to stand in for this genome's matching genes.

1. Acetolactate Synthase (rxn33164_c), EC 2.2.1.6
   2 Pyruvate + H+ => ALCTT + CO2  (cytosol)
   Genes: gvg:HMPREF0421_20896

2. (R)-Pantoate:NADP+ 2-oxidoreductase (rxn37906_c), EC 1.1.1.169
   Pantoate + NADP <=> 2-Dehydropantoate + NADPH + H+  (cytosol)
   Genes: gvg:HMPREF0421_20203

3. CoA:apo-[acyl-carrier-protein] pantetheinephosphotransferase (rxn06023_c), EC 2.7.8.-, 2.7.8.7
   apo-ACP + CoA <=> ACP + Adenosine 3-5-bisphosphate  (cytosol)
   Genes: gvh:HMPREF9231_0309

4. ATP:pantothenate 4'-phosphotransferase (rxn02128_c), EC 2.7.1.33, 2.7.1.34
   Pantetheine + ATP <=> Phosphopantetheine + ADP + H+  (cytosol)
   Genes: gvh:HMPREF9231_0649

5. Pantetheine-Phosphate Adenylyltransferase (rxn32643_c), EC 2.7.7.3
   Phosphopantetheine + ATP => PPi + Dephospho-CoA  (cytosol)
   Genes: gvh:HMPREF9231_0402

6. Dephospho-Coa Kinase (rxn33067_c), EC 2.7.1.24
   Dephospho-CoA + ATP => ADP + CoA + H+  (cytosol)
   Genes: gvh:HMPREF9231_0594

7. ATP:pantothenate 4'-phosphotransferase (rxn12510_c), EC 2.7.1.33
   PAN + ATP <=> 4-phosphopantothenate + ADP + H+  (cytosol)
   Genes: gvh:HMPREF9231_0649

8. ATP:pantothenate 4'-phosphotransferase (rxn03047_c), EC 2.7.1.33
   N-Pantothenoylcysteine + ATP <=> (R)-4'-Phosphopantothenoyl-L-cysteine + ADP + H+  (cytosol)
   Genes: gvh:HMPREF9231_0649